SRR22360825_bin.2 (ParkinsonLab/Chicken_microbiome): pyruvate fermentation to isobutanol (engineered)
Organism: an organism or community that the file does not name
17 reactions and 1 gene.

- NAD + Ethanol ⇌ H+ + NADH + Acetaldehyde in the cytosol. Ethanol:NAD+ oxidoreductase (EC 1.1.1.1), encoded by k141_117097_522_1652.
- NAD + Glycerol ⇌ H+ + NADH + D-Glyceraldehyde in the cytosol. Glycerol:NAD+ oxidoreductase (EC 1.1.1.1), encoded by k141_117097_522_1652.
- NAD + Retinol ⇌ H+ + NADH + Retinal in the cytosol. Retinol:NAD+ oxidoreductase (EC 1.1.1.1), encoded by k141_117097_522_1652.
- H+ + NADH + Propanal ⇌ NAD + Optal in the cytosol. Propane-1,3-diol:NAD+ 1-oxidoreductase (EC 1.1.1.202), encoded by k141_117097_522_1652.
- NAD + 2-phenylethanol ⇌ H+ + NADH + alpha-Tolualdehyde in the cytosol. Phenylethylalcohol:NAD+ oxidoreductase (EC 1.1.1.1), encoded by k141_117097_522_1652.
- NAD + Tyrosol ⇌ H+ + NADH + 4-Hydroxyphenylacetaldehyde in the cytosol. 4-Hydroxyphenylethanol:NAD+ oxidoreductase (EC 1.1.1.1), encoded by k141_117097_522_1652.
- NAD + 5beta-Cholestane-3alpha,7alpha,26-triol ⇌ H+ + NADH + 3alpha,7alpha-Dihydroxy-5beta-cholestan-26-al in the cytosol. rxn03282 (EC 1.1.1.1), encoded by k141_117097_522_1652.
- NAD + 3,4-Dihydroxyphenylethyleneglycol ⇌ H+ + NADH + 3,4-Dihydroxymandelaldehyde in the cytosol. 3,4-Dihydroxyphenylethyleneglycol:NAD+ oxidoreductase (EC 1.1.1.1), encoded by k141_117097_522_1652.
- NAD + Isoamyl alcohol ⇌ H+ + NADH + 3-Methylbutanal in the cytosol. 3-Methylbutanol:NAD(P) oxidoreductase (EC 1.1.1.1), encoded by k141_117097_522_1652.
- NAD + 1-Naphthalenemethanol ⇌ H+ + NADH + 1-Naphthaldehyde in the cytosol. 1-hydroxymethylnaphthalene:NAD+ oxidoreductase (EC 1.1.1.1), encoded by k141_117097_522_1652.
- NAD + (2-Naphthyl)methanol ⇌ H+ + NADH + 2-Naphthaldehyde in the cytosol. (2-naphthyl)methanol:NAD+ oxidoreductase (EC 1.1.1.1), encoded by k141_117097_522_1652.
- H+ + NADH + Chloral hydrate → H2O + NAD + Trichloroethanol in the cytosol. Trichloroethanol:NAD+ oxidoreductase (EC 1.1.1.1), encoded by k141_117097_522_1652.
- H+ + NADH + Aldophosphamide ⇌ NAD + Alcophosphamide in the cytosol. alcophosphamide:NAD+ oxidoreductase (EC 1.1.1.1), encoded by k141_117097_522_1652.
- NAD + 2-Phenyl-1,3-propanediol monocarbamate ⇌ H+ + NADH + 3-Carbamoyl-2-phenylpropionaldehyde in the cytosol. 2-phenyl-1,3-propanediol monocarbamate:NAD+ oxidoreductase (EC 1.1.1.1), encoded by k141_117097_522_1652.
- NAD + 4-Hydroxy-5-phenyltetrahydro-1,3-oxazin-2-one ⇌ H+ + NADH + 5-Phenyl-1,3-oxazinane-2,4-dione in the cytosol. 4-hydroxy-5-phenyltetrahydro-1,3-oxazin-2-one:NAD+ oxidoreductase (EC 1.1.1.1), encoded by k141_117097_522_1652.
- NAD + trans-3-Chloro-2-propene-1-ol ⇌ H+ + NADH + 3-Chloroallyl aldehyde in the cytosol. trans-3-Chloro-2-propene-1-ol:NAD+ oxidoreductase (EC 1.1.1.1), encoded by k141_117097_522_1652.
- NAD + cis-3-Chloro-2-propene-1-ol ⇌ H+ + NADH + cis-3-Chloroallyl aldehyde in the cytosol. cis-3-Chloro-2-propene-1-ol:NAD+ oxidoreductase (EC 1.1.1.1), encoded by k141_117097_522_1652.